Drug metabolism - cytochrome P450 in Streptococcus pyogenes STAB902
Subsystem of 1437007.3 (emmamglass/Bacterial_Pathogens_GENRE_Database), a genome-scale metabolic model of Streptococcus pyogenes STAB902. It holds 4 reactions and 4 genes.
The model file names no subsystems; reactions are grouped by the subsystem or pathway that their identifiers have in BiGG, VMH, KEGG or MetaCyc, so a group may be only a fragment of its pathway.
Identifiers like spg:SpyM3_0631 are KEGG genes, often of other species, which seem to stand in for this genome's matching genes.

- Aldophosphamide + GSH ⇌ 4-Glutathionyl cyclophosphamide + H2O in the cytosol. 4-Glutathionyl Cyclophosphamide Hydrolase (EC 2.5.1.18), encoded by spg:SpyM3_0631 or sar:SAR0971.
- 2-Phenyl-1,3-propanediol monocarbamate + NAD ⇌ 3-Carbamoyl-2-phenylpropionaldehyde + NADH + H+ in the cytosol. 2-phenyl-1,3-propanediol monocarbamate:NAD+ oxidoreductase (EC 1.1.1.1), encoded by spg:SpyM3_0037 or std:SPPN_10495.
- 4-Hydroxy-5-phenyltetrahydro-1,3-oxazin-2-one + NAD → 5-Phenyl-1,3-oxazinane-2,4-dione + NADH + H+ in the cytosol. 4-hydroxy-5-phenyltetrahydro-1,3-oxazin-2-one:NAD+ oxidoreductase (EC 1.1.1.1), encoded by spg:SpyM3_0037 or std:SPPN_10495.
- NADH + H+ + Aldophosphamide ⇌ Alcophosphamide + NAD in the cytosol. alcophosphamide:NAD+ oxidoreductase (EC 1.1.1.1), encoded by spg:SpyM3_0037 or std:SPPN_10495.

Genes: spg:SpyM3_0631, sar:SAR0971, spg:SpyM3_0037, std:SPPN_10495